One subsystem of Gut microbiome atlas model msp_0898, a genome-scale metabolic model of butyrate-producing bacterium SS3/4 - [Clostridium] sp. CAG:81 (metagenomic species pangenome msp_0898): 16 reactions.
The model file names no subsystems; reactions are grouped by the subsystem or pathway that their identifiers have in BiGG, VMH, KEGG or MetaCyc, so a group may be only a fragment of its pathway.

1. NAD+ phosphohydrolase, EC 3.6.1.22, 3.6.1.9
   H2O + NAD → AMP + Nicotinamide ribonucleotide  (cytosol)

2. ATP:nicotinamide-nucleotide adenylyltransferase, EC 2.7.7.1, 2.7.7.18
   ATP + Nicotinamide ribonucleotide ⇌ NAD + PPi  (cytosol)

3. Nicotinamide-D-ribonucleotide amidohydrolase, EC 3.5.1.42
   H2O + Nicotinamide ribonucleotide → NH3 + Nicotinate ribonucleotide  (cytosol)

4. Nicotinate D-ribonucleotide:pyrophosphate phosphoribosyltransferase, EC 2.4.2.11
   PPi + Nicotinate ribonucleotide ⇌ H+ + PRPP + Niacin  (cytosol)

5. Nicotinate D-ribonucleoside:orthophosphate ribosyltransferase, EC 2.4.2.1
   Phosphate + Nicotinate D-ribonucleoside ⇌ Niacin + Ribose 1-phosphate  (cytosol)

6. N-Ribosylnicotinamide:orthophosphate ribosyltransferase, EC 2.4.2.1
   Phosphate + N-Ribosylnicotinamide ⇌ Nicotinamide + Ribose 1-phosphate  (cytosol)

7. Nicotinamide amidohydrolase, EC 3.5.1.19
   H2O + Nicotinamide → NH3 + Niacin  (cytosol)

8. ATP:nicotinamide-nucleotide adenylyltransferase, EC 2.7.7.1, 2.7.7.18
   ATP + Nicotinate ribonucleotide ⇌ PPi + Deamido-NAD  (cytosol)

9. Deamido-NAD+:L-glutamine amido-ligase (AMP-forming), EC 6.3.5.1
   H2O + ATP + L-Glutamine + Deamido-NAD → NAD + PPi + AMP + L-Glutamate  (cytosol)

10. Deamino-NAD+ nucleotidohydrolase, EC 3.6.1.9, 3.6.1.22
   H2O + Deamido-NAD → AMP + Nicotinate ribonucleotide  (cytosol)

11. Nicotinate D-ribonucleotide phosphohydrolase, EC 3.1.3.5
   H2O + Nicotinate ribonucleotide → Phosphate + H+ + Nicotinate D-ribonucleoside  (cytosol)

12. Nicotinamide ribonucleotide phosphohydrolase, EC 3.1.3.5
   H2O + Nicotinamide ribonucleotide → Phosphate + H+ + N-Ribosylnicotinamide  (cytosol)

13. N-Ribosylnicotinamide ribohydrolase, EC 3.2.2.1
   H2O + N-Ribosylnicotinamide → H+ + D-Ribose + Nicotinamide  (cytosol)

14. ATP:NAD+ 2'-phosphotransferase, EC 2.7.1.23
   ATP + NAD → NADP + ADP  (cytosol)

15. 2,3-Dimethylmalate pyruvate-lyase, EC 4.1.3.32
   2,3-Dimethylmalate → Pyruvate + Propionate  (cytosol)

16. 2,3-Dimethylmalate hydro-lyase, EC 4.2.1.85
   2,3-Dimethylmalate ⇌ H2O + Dimethylmaleic acid  (cytosol)

Subsystem: Nicotinate and nicotinamide metabolism